One subsystem of No description (dengxiao01/model_contorl), a genome-scale metabolic model of Xenopus tropicalis: 4 reactions and 2 genes.
The model file names no subsystems; reactions are grouped by the subsystem or pathway that their identifiers have in BiGG, VMH, KEGG or MetaCyc, so a group may be only a fragment of its pathway.

reaction | equation | compartment | EC | gene rule | PMID
mnxr103699 | (5Z,8Z,11Z,14Z)-eicosatetraenoate + H(+) + glycerol <=> 2-(5Z,8Z,11Z,14Z-eicosatetraenoyl)-glycerol + H2O | generic compartment 1 | 3.1.1.23 | abhd12 | -
mnxr110816 | 14,15-epoxy-(5Z,8Z,11Z)-eicosatrienoate + H2O <=> 14,15-dihydroxy-(5Z,8Z,11Z)-eicosatrienoate | generic compartment 1 | 3.3.2.10 | ephx3;abhd9 | -
mnxr110817 | 11,12-epoxy-(5Z,8Z,14Z)-eicosatrienoate + H2O <=> 11,12-dihydroxy-(5Z,8Z,14Z)-eicosatrienoate | generic compartment 1 | 3.3.2.10 | ephx3;abhd9 | -
mnxr110818 | 8,9-epoxy-(5Z,11Z,14Z)-eicosatrienoate + H2O <=> 8,9-dihydroxy-(5Z,11Z,14Z)-eicosatrienoate | generic compartment 1 | 3.3.2.10 | ephx3;abhd9 | -

Subsystem: Arachidonic acid metabolism